1512.0 (lanl/friendlyNets): Butanoate metabolism
Organism: [Clostridium] symbiosum
5 reactions and 6 genes.
The model file names no subsystems; reactions are grouped by the subsystem or pathway that their identifiers have in BiGG, VMH, KEGG or MetaCyc, so a group may be only a fragment of its pathway.

1. rxn02527 (rxn02527_c0), EC 1.1.1.-
   Butanal + NADH + H+ <=> n-Butanol + NAD  (cytosol)
   Genes: BDF23465.1

2. (R)-Malate:NAD+ oxidoreductase (decarboxylating) (rxn00160_c0), EC 1.1.1.83
   D-Malate + NAD => NADH + CO2 + Pyruvate  (cytosol)
   Genes: BDF25220.1

3. 4-Hydroxybutanoate:NAD+ oxidoreductase (rxn01201_c0), EC 1.1.1.61, 1.2.1.16
   4-Hydroxybutanoate + NAD <=> 4-Oxobutanoate + NADH + H+  (cytosol)
   Genes: BDF24826.1 or BDF26665.1

4. Acetoacetate:CoA ligase (AMP-forming) (rxn00988_c0), EC 6.2.1.16
   ATP + CoA + Acetoacetate => PPi + AMP + H+ + Acetoacetyl-CoA  (cytosol)
   Genes: BDF24815.1

5. Vinylacetyl-CoA delta3-delta2-isomerase (rxn02171_c0), EC 5.3.3.3
   3-Butenoyl-CoA <=> Crotonyl-CoA  (cytosol)
   Genes: BDF24821.1